Gut microbiome atlas model msp_0734: Phenylpropanoid biosynthesis
Organism: Firmicutes bacterium CAG:555 (metagenomic species pangenome msp_0734)
6 reactions.
The model file names no subsystems; reactions are grouped by the subsystem or pathway that their identifiers have in BiGG, VMH, KEGG or MetaCyc, so a group may be only a fragment of its pathway.

1. 3,4-Dihydroxy-trans-cinnamate:CoA ligase (AMP-forming), EC 6.2.1.12
   ATP + CoA + H+ + Caffeate => PPi + AMP + Caffeoyl-CoA  (cytosol)

2. Ferulate:CoA ligase (AMP-forming), EC 6.2.1.12
   ATP + CoA + H+ + Ferulate => PPi + AMP + Feruloyl-CoA  (cytosol)

3. Sinapate:CoA ligase (AMP-forming), EC 6.2.1.12
   ATP + CoA + H+ + Sinapate => PPi + AMP + Sinapoyl-CoA  (cytosol)

4. trans-Cinnamate:CoA ligase (AMP-forming), EC 6.2.1.12
   ATP + CoA + H+ + (E)-Cinnamate => PPi + AMP + Cinnamoyl-CoA  (cytosol)

5. beta-D-Glucosyl-2-coumarinate glucohydrolase, EC 3.2.1.21
   H2O + beta-D-Glucosyl-2-coumarinate => D-Glucose + 2-Coumarinate  (cytosol)

6. 4-coumarate:CoA ligase (AMP-forming), EC 6.2.1.12
   ATP + CoA + H+ + 5-Hydroxyferulate => PPi + AMP + 5-Hydroxyferuloyl-CoA  (cytosol)